One subsystem of 908937.9 (emmamglass/PATHGENN), a genome-scale metabolic model of Prevotella dentalis DSM 3688: 5 reactions and 8 genes.
The model file names no subsystems; reactions are grouped by the subsystem or pathway that their identifiers have in BiGG, VMH, KEGG or MetaCyc, so a group may be only a fragment of its pathway.
Identifiers like xyl:ET495_09035 are KEGG genes, often of other species, which seem to stand in for this genome's matching genes.

- Glucose-1-phosphate + TTP <=> dTDPglucose + PPi in the cytosol. Dttp:Alpha-D-Glucose-1-Phosphate Thymidylyltransferase (EC 2.7.7.24), encoded by xyl:ET495_09035 or halr:EFA46_009355 or pdt:Prede_2042.
- dTDPglucose => H2O + dTDP-4-oxo-6-deoxy-D-glucose in the cytosol. Dtdp-Glucose 4,6-Dehydratase (EC 4.2.1.46), encoded by pdt:Prede_1662.
- dTDP-4-oxo-6-deoxy-D-glucose <=> dTDP-4-oxo-L-rhamnose in the cytosol. dTDP-4-dehydro-6-deoxy-D-glucose 3,5-epimerase (EC 5.1.3.13), encoded by pdt:Prede_2126.
- NADPH + H+ + dTDP-4-oxo-L-rhamnose <=> dTDP-rhamnose + NADP in the cytosol. Dtdp-4-Dehydrorhamnose Reductase (EC 1.1.1.133), encoded by pdt:Prede_2142.
- ATP + D-Glucose <=> ADP + H+ + D-glucose-6-phosphate in the cytosol. Hexokinase (EC 2.7.1.1, 2.7.1.2), encoded by pdt:Prede_1313 or pdt:Prede_2046.

Genes: pdt:Prede_2126, xyl:ET495_09035, halr:EFA46_009355, pdt:Prede_2042, pdt:Prede_2142, pdt:Prede_1313, pdt:Prede_2046, pdt:Prede_1662

Subsystem: Streptomycin biosynthesis